gapfilled_cpd10516_c0 (C-CoMP-STC/GEM-mit1002): Benzoate degradation
Organism: an organism or community that the file does not name
8 reactions and 6 genes.
The model file names no subsystems; reactions are grouped by the subsystem or pathway that their identifiers have in BiGG, VMH, KEGG or MetaCyc, so a group may be only a fragment of its pathway.

1. 2-hydroxymuconate-semialdehyde formylhydrolase, EC 3.7.1.9
   Formate + H+ + Oxopent-4-enoate ⇌ H2O + 2-Hydroxymuconic semialdehyde  (cytosol)
   Genes: 2015

2. 4-Carboxymethylbut-3-en-4-olide enol-lactonohydrolase, EC 3.1.1.24
   H2O + 3-oxoadipate-enol-lactone → H+ + 3-Oxoadipate  (cytosol)
   Genes: 3757 or 231

3. Succinyl-CoA:3-oxoadipate CoA-transferase, EC 2.8.3.6
   5 H+ + Succinyl-CoA + 3-Oxoadipate ⇌ Succinate + 3-Oxoadipyl-CoA  (cytosol)
   Genes: 1921 or 1922

4. benzoate 1,2-dioxygenase, EC 1.14.12.10
   NADH + O2 + H+ + Benzoate → NAD + cis-1,2-dihydroxybenzoate  (cytosol)

5. (1R,6S)-1,6-dihydroxycyclohexa-2,4-diene-1-carboxylate:NAD+ oxidoreductase (decarboxylating), EC 1.3.1.25
   NAD + cis-1,2-dihydroxybenzoate → NADH + CO2 + Catechol  (cytosol)

6. Catechol:oxygen 2,3-oxidoreductase(decyclizing), EC 1.13.11.2
   O2 + Catechol → H+ + 2-Hydroxymuconic semialdehyde  (cytosol)
   Genes: 2013

7. Catechol:oxygen 1,2-oxidoreductase(decyclizing), EC 1.13.11.1
   O2 + Catechol → 2 H+ + cis,cis-Muconate  (cytosol)

8. Glutaconyl-1-CoA carboxy-lyase, EC 4.1.1.70, 7.2.4.e
   H+ + Glutaconyl-1-CoA → CO2 + Crotonyl-CoA  (cytosol)